Fatty Acid Degradation in Clostridium baratii str. Sullivan
Subsystem of 1415775.6 (emmamglass/PATHGENN), a genome-scale metabolic model of Clostridium baratii str. Sullivan. It holds 8 reactions and 10 genes.
The model file names no subsystems; reactions are grouped by the subsystem or pathway that their identifiers have in BiGG, VMH, KEGG or MetaCyc, so a group may be only a fragment of its pathway.
Identifiers like fnu:FN1424 are KEGG genes, often of other species, which seem to stand in for this genome's matching genes.

- FAD + Butyryl-CoA <-> Crotonyl-CoA + FADH2 in the cytosol. Butanoyl-CoA:oxygen 2-oxidoreductase (EC 1.3.3.6, 1.3.8.1, 1.3.99.-), encoded by fnu:FN1424 or boz:DBV39_08730 or dalk:DSCA_58830 or cbv:U729_1464.
- H2O + Crotonyl-CoA <-> (S)-3-Hydroxybutyryl-CoA in the cytosol. Probable Enoyl-Coa Hydratase/Isomerase (EC 4.2.1.-, 4.2.1.17, 4.2.1.55), encoded by cbv:U729_1463.
- (2E)-Dodecenoyl-CoA + FADH2 -> Lauroyl-CoA + FAD in the cytosol. Lauroyl-CoA:(acceptor) 2,3-oxidoreductase (EC 1.3.3.6, 1.3.99.-, 1.3.99.13), encoded by boz:DBV39_08730 or dalk:DSCA_58830.
- (2E)-Octenoyl-CoA + FADH2 -> Octanoyl-CoA + FAD in the cytosol. Octanoyl-CoA:oxygen 2-oxidoreductase (EC 1.3.3.6, 1.3.99.-, 1.3.99.13), encoded by boz:DBV39_08730 or dalk:DSCA_58830.
- (2E)-Decenoyl-CoA + FADH2 -> Decanoyl-CoA + FAD in the cytosol. Decanoyl-CoA:(acceptor) 2,3-oxidoreductase (EC 1.3.3.6, 1.3.99.-, 1.3.99.13), encoded by boz:DBV39_08730 or dalk:DSCA_58830.
- 1-Alcohol + NAD <-> NADH + H+ + RCHO in the cytosol. primary_alcohol:NAD+ oxidoreductase (EC 1.1.1.1, 1.1.1.71), encoded by dsa:Desal_0467 or tma:TM0920 or vsc:VSVS12_03338.
- RCHO + H2O + NAD <-> Fatty acid + NADH + 2 H+ in the cytosol. Aldehyde:NAD+ oxidoreductase (EC 1.2.1.3, 1.2.1.5), encoded by cbv:U729_1455.
- 2 Acetyl-CoA <-> Acetoacetyl-CoA + CoA in the cytosol. Acetyl-Coa C-Acyltransferase, Putative / 3-Ketoacyl-Coa Thiolase, Putative (EC 2.3.1.9), encoded by cbv:U729_1621.